One subsystem of D2M02 (sirno/niche_expansion_data), a genome-scale metabolic model of an organism or community that the file does not name: 7 reactions and 9 genes.
The model file names no subsystems; reactions are grouped by the subsystem or pathway that their identifiers have in BiGG, VMH, KEGG or MetaCyc, so a group may be only a fragment of its pathway.

- L-Glutamine + H2O => L-Glutamate + Ammonium in the periplasm. Glutaminase (EC 6.3.5.5), encoded by SEED_fig_6666666_304731_peg_447.
- ATP + L-Glutamate + Ammonium => ADP + L-Glutamine + H+ + Phosphate in the cytosol. Glutamine synthetase (EC 6.3.1.2), encoded by SEED_fig_6666666_304731_peg_2535.
- L-Glutamine + H2O => L-Glutamate + Ammonium in the cytosol. Glutaminase (EC 6.3.5.5), encoded by SEED_fig_6666666_304731_peg_1031 or SEED_fig_6666666_304731_peg_1752.
- L-Glutamate + H2O + NAD+ => 2-Oxoglutarate + H+ + NADH + Ammonium in the cytosol. Glutamate dehydrogenase  NAD (EC 1.4.1.4), encoded by SEED_fig_6666666_304731_peg_2818 or SEED_fig_6666666_304731_peg_3456.
- L-Glutamate + H2O + NADP+ <=> 2-Oxoglutarate + H+ + NADPH + Ammonium in the cytosol. Glutamate dehydrogenase (NADP) (EC 1.4.1.4), encoded by SEED_fig_6666666_304731_peg_3456.
- 2-Oxoglutarate + L-Glutamine + H+ + NADH => 2 L-Glutamate + NAD+ in the cytosol. Glutamate synthase  NADH2 (EC 1.4.1.14), encoded by SEED_fig_6666666_304731_peg_2990.
- 2-Oxoglutarate + L-Glutamine + H+ + NADPH => 2 L-Glutamate + NADP+ in the cytosol. Glutamate synthase (NADPH) (EC 1.4.1.13), encoded by SEED_fig_6666666_304731_peg_217 or (SEED_fig_6666666_304731_peg_217 and SEED_fig_6666666_304731_peg_218).

Subsystem: Glutamate metabolism